De Novo Triacylglycerol Biosynthesis TG(20:0/14:1(9Z)/20:4(8Z,11Z,14Z,17Z)) (SMP0152702)

Organism: Bos taurus
Category: Metabolite Pathway / Metabolic
Propagated by homology from SMP0019040

Description
A triglyceride (TG, triacylglycerol, TAG, or triacylglyceride) is an ester derived from glycerol and three fatty acids. Triglycerides are the main constituents of body fat in humans and other animals, as well as vegetable fat. They are also present in the blood to enable the bidirectional transference of adipose fat and blood glucose from the liver, and are a major component of human skin oils. (Wikipedia) De novo biosynthesis of triglycerides is also known as the phosphatidic acid pathway, and it is mainly associated with the liver and adipose tissue. All membrane-localized enzymes are coloured dark green in the image. First, dihydroxyacetone phosphate (or glycerone phosphate) from glycolysis is used by the cytosolic enzyme glycerol-3-phosphate dehydrogenase [NAD(+)] to synthesize sn-glycerol 3-phosphate. Second, the mitochondrial outer membrane enzyme glycerol-3-phosphate acyltransferase esterifies an acyl-group to the sn-1 position of sn-glycerol 3-phosphate to form 1-acyl-sn-glycerol 3-phosphate (lysophosphatidic acid or LPA). The next three steps are localized to the endoplasmic reticulum membrane. The enzyme 1-acyl-sn-glycerol-3-phosphate acyltransferase converts LPA into phosphatidic acid (1,2-diacyl-sn-glycerol 3-phosphate) by esterifying an acyl-group to the sn-2 position of the glycerol backbone. Next, magnesium-dependent phosphatidate phosphatase catalyzes the conversion of phosphatidic acid into diacylglycerol. Last, the enzyme diacylglycerol O-acyltransferase synthesizes triacylglycerol from diacylglycerol and a fatty acyl-CoA.

Reactions among these elements
1. Dihydroxyacetone phosphate + NADH => Glycerol 3-phosphate + NAD; catalysed by Glycerol-3-phosphate dehydrogenase [NAD(+)], cytoplasmic (GPD1)
2. Eicosanoyl-CoA + Glycerol 3-phosphate => Coenzyme A + LysoPA(20:0/0:0); catalysed by Glycerol-3-phosphate acyltransferase (GNPAT)
3. LysoPA(20:0/0:0) + Myristoleoyl-CoA => Coenzyme A + PA(20:0/14:1(9Z)); catalysed by 1-Acyl-sn-glycerol-3-phosphate acyltransferase
4. PA(20:0/14:1(9Z)) + Water => DG(20:0/14:1(9Z)/0:0) + Phosphate; catalysed by Phosphatidate phosphatase
5. DG(20:0/14:1(9Z)/0:0) + Eicosatetraenoyl-CoA => TG(20:0/14:1(9Z)/20:4(8Z,11Z,14Z,17Z)) + Coenzyme A; catalysed by Diacylglycerol O-acyltransferase

Proteins
Glycerol-3-phosphate dehydrogenase [NAD(+)], cytoplasmic (GPD1, Q5EA88)

Metabolites
Coenzyme A; DG(20:0/14:1(9Z)/0:0); Dihydroxyacetone phosphate; Eicosanoyl-CoA; Eicosatetraenoyl-CoA; Glycerol 3-phosphate; Hydrogen Ion; LysoPA(20:0/0:0); Myristoleoyl-CoA; NAD; NADH; PA(20:0/14:1(9Z)); Phosphate; TG(20:0/14:1(9Z)/20:4(8Z,11Z,14Z,17Z)); Water

References
PMID 16305752, PMID 16276094, PMID 11860120, PMID 19393038, PMID 11827942, PMID 12077321